A KEGG organism pathway
Organism: Pseudomonas fluorescens Pf0-1 (Prokaryotes > Bacteria > other Gammaproteobacteria > Pseudomonas)
Projected from a reference pathway through KEGG orthologs, so not all of it need apply to this organism.

## Reaction sequence 1
1) L-Leucine <=> 4-Methyl-2-oxopentanoate. L-Leucine + 2-Oxoglutarate <=> 4-Methyl-2-oxopentanoate + L-Glutamate (R01090, EC 2.6.1.42). Catalysed by branched-chain amino acid aminotransferase: Pfl01_3467.
2) 4-Methyl-2-oxopentanoate + Enzyme N6-(lipoyl)lysine => [Dihydrolipoyllysine-residue (2-methylpropanoyl)transferase] S-(3-methylbutanoyl)dihydrolipoyllysine. 4-Methyl-2-oxopentanoate + Thiamin diphosphate <=> 3-Methyl-1-hydroxybutyl-ThPP + CO2 (R07601, EC 1.2.4.4). Catalysed by 2-oxoisovalerate dehydrogenase E1 component subunit alpha: Pfl01_3463; 2-oxoisovalerate dehydrogenase E1 component subunit beta: Pfl01_3464. Then: 3-Methyl-1-hydroxybutyl-ThPP + Enzyme N6-(lipoyl)lysine <=> [Dihydrolipoyllysine-residue (2-methylpropanoyl)transferase] S-(3-methylbutanoyl)dihydrolipoyllysine + Thiamin diphosphate (R07602, EC 1.2.4.4). Catalysed by 2-oxoisovalerate dehydrogenase E1 component subunit alpha: Pfl01_3463; 2-oxoisovalerate dehydrogenase E1 component subunit beta: Pfl01_3464.
3) [Dihydrolipoyllysine-residue (2-methylpropanoyl)transferase] S-(3-methylbutanoyl)dihydrolipoyllysine => 3-Methylbutanoyl-CoA + Enzyme N6-(dihydrolipoyl)lysine. 3-Methylbutanoyl-CoA + Enzyme N6-(dihydrolipoyl)lysine <=> CoA + [Dihydrolipoyllysine-residue (2-methylpropanoyl)transferase] S-(3-methylbutanoyl)dihydrolipoyllysine (R04097, EC 2.3.1.168). Catalysed by 2-oxoisovalerate dehydrogenase E2 component (dihydrolipoyl transacylase): Pfl01_3465.
4) Enzyme N6-(dihydrolipoyl)lysine => Enzyme N6-(lipoyl)lysine. Enzyme N6-(dihydrolipoyl)lysine + NAD+ <=> Enzyme N6-(lipoyl)lysine + NADH + H+ (R07618, EC 1.8.1.4). Catalysed by dihydrolipoyl dehydrogenase: lpdA (Pfl01_5671), Pfl01_3466, Pfl01_1616.
5) From the product of step 3: 3-Methylbutanoyl-CoA => 3-Methylcrotonyl-CoA. 3-Methylbutanoyl-CoA + FAD <=> 3-Methylcrotonyl-CoA + FADH2 (R04095, EC 1.3.8.4, 1.3.8.7). Catalysed by acyl-CoA dehydrogenase: Pfl01_3651, Pfl01_1809; isovaleryl-CoA dehydrogenase: Pfl01_3656.
6) 3-Methylcrotonyl-CoA => 3-Methylglutaconyl-CoA. ATP + 3-Methylcrotonyl-CoA + HCO3- <=> ADP + Orthophosphate + 3-Methylglutaconyl-CoA (R04138, EC 6.4.1.4). Catalysed by 3-methylcrotonyl-CoA carboxylase alpha subunit: accA (Pfl01_3659); 3-methylcrotonyl-CoA carboxylase beta subunit: Pfl01_3657.
7) 3-Methylglutaconyl-CoA <=> (S)-3-Hydroxy-3-methylglutaryl-CoA. (S)-3-Hydroxy-3-methylglutaryl-CoA <=> 3-Methylglutaconyl-CoA + H2O (R02085, EC 4.2.1.18). Catalysed by methylglutaconyl-CoA hydratase: Pfl01_3658.
8) (S)-3-Hydroxy-3-methylglutaryl-CoA => Acetoacetate. (S)-3-Hydroxy-3-methylglutaryl-CoA <=> Acetyl-CoA + Acetoacetate (R01360, EC 4.1.3.4). Catalysed by hydroxymethylglutaryl-CoA lyase: Pfl01_3654, Pfl01_1315.

## Further reactions
  (S)-Methylmalonyl-CoA <=> (R)-Methylmalonyl-CoA. (R)-Methylmalonyl-CoA <=> (S)-Methylmalonyl-CoA (R02765, EC 5.1.99.1). Catalysed by methylmalonyl-CoA/ethylmalonyl-CoA epimerase: Pfl01_2226.
  L-Leucine <=> 4-Methyl-2-oxopentanoate. L-Leucine + H2O + NAD+ <=> 4-Methyl-2-oxopentanoate + Ammonia + NADH + H+ (R01088, EC 1.4.1.9). Catalysed by leucine dehydrogenase: Pfl01_0915.
  3-Methyl-2-oxobutanoic acid + Thiamin diphosphate => 2-Methyl-1-hydroxypropyl-ThPP. 3-Methyl-2-oxobutanoic acid + Thiamin diphosphate <=> 2-Methyl-1-hydroxypropyl-ThPP + CO2 (R07599, EC 1.2.4.4). Catalysed by 2-oxoisovalerate dehydrogenase E1 component subunit alpha: Pfl01_3463; 2-oxoisovalerate dehydrogenase E1 component subunit beta: Pfl01_3464.
  2-Methyl-1-hydroxypropyl-ThPP + Enzyme N6-(lipoyl)lysine <=> [Dihydrolipoyllysine-residue (2-methylpropanoyl)transferase] S-(2-methylpropanoyl)dihydrolipoyllysine + Thiamin diphosphate (R07600, EC 1.2.4.4). Catalysed by 2-oxoisovalerate dehydrogenase E1 component subunit alpha: Pfl01_3463; 2-oxoisovalerate dehydrogenase E1 component subunit beta: Pfl01_3464.
  (S)-3-Methyl-2-oxopentanoic acid + Thiamin diphosphate => 2-Methyl-1-hydroxybutyl-ThPP. (S)-3-Methyl-2-oxopentanoic acid + Thiamin diphosphate <=> 2-Methyl-1-hydroxybutyl-ThPP + CO2 (R07603, EC 1.2.4.4). Catalysed by 2-oxoisovalerate dehydrogenase E1 component subunit alpha: Pfl01_3463; 2-oxoisovalerate dehydrogenase E1 component subunit beta: Pfl01_3464.
  Enzyme N6-(lipoyl)lysine + 2-Methyl-1-hydroxybutyl-ThPP => [Dihydrolipoyllysine-residue (2-methylpropanoyl)transferase] S-(2-methylbutanoyl)dihydrolipoyllysine + Thiamin diphosphate. 2-Methyl-1-hydroxybutyl-ThPP + Enzyme N6-(lipoyl)lysine <=> [Dihydrolipoyllysine-residue (2-methylpropanoyl)transferase] S-(2-methylbutanoyl)dihydrolipoyllysine + Thiamin diphosphate (R07604, EC 1.2.4.4). Catalysed by 2-oxoisovalerate dehydrogenase E1 component subunit alpha: Pfl01_3463; 2-oxoisovalerate dehydrogenase E1 component subunit beta: Pfl01_3464.
  [Dihydrolipoyllysine-residue (2-methylpropanoyl)transferase] S-(2-methylbutanoyl)dihydrolipoyllysine => (S)-2-Methylbutanoyl-CoA + Enzyme N6-(dihydrolipoyl)lysine. (S)-2-Methylbutanoyl-CoA + Enzyme N6-(dihydrolipoyl)lysine <=> CoA + [Dihydrolipoyllysine-residue (2-methylpropanoyl)transferase] S-(2-methylbutanoyl)dihydrolipoyllysine (R03174, EC 2.3.1.168). Catalysed by 2-oxoisovalerate dehydrogenase E2 component (dihydrolipoyl transacylase): Pfl01_3465.
  (S)-2-Methylbutanoyl-CoA => 2-Methylbut-2-enoyl-CoA. (S)-2-Methylbutanoyl-CoA + Acceptor <=> 2-Methylbut-2-enoyl-CoA + Reduced acceptor (R03172, EC 1.3.8.1, 1.3.8.7). Catalysed by butyryl-CoA dehydrogenase: Pfl01_2867; acyl-CoA dehydrogenase: Pfl01_3651, Pfl01_1809.
  2-Methylbut-2-enoyl-CoA => (2S,3S)-3-Hydroxy-2-methylbutanoyl-CoA. (2S,3S)-3-Hydroxy-2-methylbutanoyl-CoA <=> 2-Methylbut-2-enoyl-CoA + H2O (R04204, EC 4.2.1.17). Catalysed by enoyl-CoA hydratase: Pfl01_2866; 3-hydroxyacyl-CoA dehydrogenase / enoyl-CoA hydratase / 3-hydroxybutyryl-CoA epimerase: Pfl01_1740; 3-hydroxyacyl-CoA dehydrogenase / enoyl-CoA hydratase / 3-hydroxybutyryl-CoA epimerase / enoyl-CoA isomerase: fadB (Pfl01_3879).
  (2S,3S)-3-Hydroxy-2-methylbutanoyl-CoA <=> 2-Methylacetoacetyl-CoA. (2S,3S)-3-Hydroxy-2-methylbutanoyl-CoA + NAD+ <=> 2-Methylacetoacetyl-CoA + NADH + H+ (R04203, EC 1.1.1.35). Catalysed by 3-hydroxyacyl-CoA dehydrogenase / enoyl-CoA hydratase / 3-hydroxybutyryl-CoA epimerase: Pfl01_1740; 3-hydroxyacyl-CoA dehydrogenase / enoyl-CoA hydratase / 3-hydroxybutyryl-CoA epimerase / enoyl-CoA isomerase: fadB.
  2-Methylacetoacetyl-CoA => Propanoyl-CoA + Acetyl-CoA. Propanoyl-CoA + Acetyl-CoA <=> CoA + 2-Methylacetoacetyl-CoA (R00927, EC 2.3.1.16). Catalysed by acetyl-CoA acyltransferase: fadA (Pfl01_3878), Pfl01_4096.
  Acetyl-CoA <=> Acetoacetyl-CoA. 2 Acetyl-CoA <=> CoA + Acetoacetyl-CoA (R00238, EC 2.3.1.16, 2.3.1.9). Catalysed by acetyl-CoA C-acetyltransferase: Pfl01_2868, Pfl01_2074, Pfl01_1739, Pfl01_0656; acetyl-CoA acyltransferase: fadA, Pfl01_4096.
  [Dihydrolipoyllysine-residue (2-methylpropanoyl)transferase] S-(2-methylpropanoyl)dihydrolipoyllysine => 2-Methylpropanoyl-CoA + Enzyme N6-(dihydrolipoyl)lysine. 2-Methylpropanoyl-CoA + Enzyme N6-(dihydrolipoyl)lysine <=> CoA + [Dihydrolipoyllysine-residue (2-methylpropanoyl)transferase] S-(2-methylpropanoyl)dihydrolipoyllysine (R02662, EC 2.3.1.168). Catalysed by 2-oxoisovalerate dehydrogenase E2 component (dihydrolipoyl transacylase): Pfl01_3465.
  2-Methylpropanoyl-CoA => 2-Methylprop-2-enoyl-CoA. 2-Methylpropanoyl-CoA + Acceptor <=> 2-Methylprop-2-enoyl-CoA + Reduced acceptor (R02661, EC 1.3.8.1, 1.3.8.7). Catalysed by butyryl-CoA dehydrogenase: Pfl01_2867; acyl-CoA dehydrogenase: Pfl01_3651, Pfl01_1809.
  2-Methylprop-2-enoyl-CoA => (S)-3-Hydroxyisobutyryl-CoA. 2-Methylprop-2-enoyl-CoA + H2O <=> (S)-3-Hydroxyisobutyryl-CoA (R04224, EC 4.2.1.17). Catalysed by enoyl-CoA hydratase: Pfl01_2866; 3-hydroxyacyl-CoA dehydrogenase / enoyl-CoA hydratase / 3-hydroxybutyryl-CoA epimerase: Pfl01_1740; 3-hydroxyacyl-CoA dehydrogenase / enoyl-CoA hydratase / 3-hydroxybutyryl-CoA epimerase / enoyl-CoA isomerase: fadB.
  (S)-3-Hydroxyisobutyrate <=> (S)-Methylmalonate semialdehyde. (S)-3-Hydroxyisobutyrate + NAD+ <=> (S)-Methylmalonate semialdehyde + NADH + H+ (R05066, EC 1.1.1.31). Catalysed by 3-hydroxyisobutyrate dehydrogenase: Pfl01_0696.
  (S)-Methylmalonate semialdehyde => Methylmalonate. (S)-Methylmalonate semialdehyde + NAD+ + H2O <=> Methylmalonate + NADH + H+ (R03869, EC 1.2.1.3). Catalysed by aldehyde dehydrogenase (NAD+): Pfl01_2261.
  3-Methylcrotonyl-CoA <=> 3-Hydroxyisovaleryl-CoA. 3-Hydroxyisovaleryl-CoA <=> 3-Methylcrotonyl-CoA + H2O (R04137, EC 4.2.1.17). Catalysed by enoyl-CoA hydratase: Pfl01_2866; 3-hydroxyacyl-CoA dehydrogenase / enoyl-CoA hydratase / 3-hydroxybutyryl-CoA epimerase: Pfl01_1740; 3-hydroxyacyl-CoA dehydrogenase / enoyl-CoA hydratase / 3-hydroxybutyryl-CoA epimerase / enoyl-CoA isomerase: fadB.
  Acetoacetate <=> Acetoacetyl-CoA. Succinyl-CoA + Acetoacetate <=> Succinate + Acetoacetyl-CoA (R00410, EC 2.8.3.5). Catalysed by 3-oxoacid CoA-transferase subunit A: Pfl01_2076; 3-oxoacid CoA-transferase subunit B: Pfl01_2075.
  Acetoacetate => Acetoacetyl-CoA. ATP + Acetoacetate + CoA <=> AMP + Diphosphate + Acetoacetyl-CoA (R01357, EC 6.2.1.16). Catalysed by acetoacetyl-CoA synthetase: acsA (Pfl01_3080).
  L-Valine <=> 3-Methyl-2-oxobutanoic acid. L-Valine + 2-Oxoglutarate <=> 3-Methyl-2-oxobutanoic acid + L-Glutamate (R01214, EC 2.6.1.42). Catalysed by branched-chain amino acid aminotransferase: Pfl01_3467.
  L-Valine <=> 3-Methyl-2-oxobutanoic acid. L-Valine + H2O + NAD+ <=> 3-Methyl-2-oxobutanoic acid + Ammonia + NADH + H+ (R01434, EC 1.4.1.9). Catalysed by leucine dehydrogenase: Pfl01_0915.
  2-Methyl-3-oxopropanoate => Propanoyl-CoA. 2-Methyl-3-oxopropanoate + CoA + NAD+ <=> Propanoyl-CoA + CO2 + NADH + H+ (R00922, EC 1.2.1.27). Catalysed by malonate-semialdehyde dehydrogenase (acetylating) / methylmalonate-semialdehyde dehydrogenase: Pfl01_0686, Pfl01_0695.
  L-Isoleucine <=> (S)-3-Methyl-2-oxopentanoic acid. L-Isoleucine + 2-Oxoglutarate <=> (S)-3-Methyl-2-oxopentanoic acid + L-Glutamate (R02199, EC 2.6.1.42). Catalysed by branched-chain amino acid aminotransferase: Pfl01_3467.
  L-3-Aminoisobutanoate <=> (S)-Methylmalonate semialdehyde. L-Alanine + (S)-Methylmalonate semialdehyde <=> Pyruvate + L-3-Aminoisobutanoate (R04187, EC 2.6.1.18). Catalysed by beta-alanine--pyruvate transaminase: Pfl01_0685.

Name of this pathway: Valine, leucine and isoleucine degradation - Pseudomonas fluorescens Pf0-1
KEGG pathway pfo00280
Class: Metabolism > Amino acid metabolism

## Modules complete in this genome
  Leucine degradation, leucine => acetoacetate + acetyl-CoA (M00036)
